One subsystem of AGORA2 Proteus mirabilis WGLW6, a genome-scale metabolic model of Proteus mirabilis WGLW6, version 2.01: 25 reactions and 54 genes.
Reactions are grouped by the subsystem they have in other AGORA2 strains.

1. aldehyde dehydrogenase (aminoacetaldehyde, nad[c]), EC 1.2.1.3
   Aminoacetaldehyde + H2O + NAD+ <=> Glycine + 2 H+ + NADH  (cytoplasm)
   Genes: HMPREF1311_RS10005 or WP_004244174.1 or WP_004243268.1

2. (R)-Acetoin racemase
   (R)-Acetoin <=> (S)-Acetoin  (cytoplasm)
   Genes: HMPREF1311_RS18600 or WP_004246629.1

3. 2-Oxogluterate synthase, EC 1.2.4.2, 1.8.1.4, 2.3.1.61
   CO2 + NADH + Succinyl-CoA => 2-Oxoglutarate + CoA + NAD+  (cytoplasm)
   Genes: HMPREF1311_RS02530 or HMPREF1311_RS02535 or WP_004247441.1

4. alcohol dehydrogenase (glycerol), EC 1.1.1.1
   D-Glyceraldehyde + H+ + NADH <=> Glycerol + NAD+  (cytoplasm)
   Genes: HMPREF1311_RS07150 or HMPREF1311_RS02945 or WP_004249109.1 or WP_004245865.1 or WP_004247597.1

5. Dihydroxyacetone phosphotransferase, EC 2.7.1.121
   glycerone + Phosphoenolpyruvate => Dihydroxyacetone phosphate + Pyruvate  (cytoplasm)
   Genes: HMPREF1311_RS15450 or HMPREF1311_RS15450 or HMPREF1311_RS15455 or HMPREF1311_RS15460

6. Methylglyoxal Synthase, EC 4.2.3.3
   Dihydroxyacetone phosphate => methylglyoxal + phosphate  (cytoplasm)
   Genes: WP_004244689.1 or HMPREF1311_RS03635

7. Lactoylglutathione Lyase, EC 4.4.1.5
   Reduced glutathione + methylglyoxal => (R)-S-lactoylglutathionate(1-)  (cytoplasm)
   Genes: HMPREF1311_RS06660 or WP_004248157.1

8. Hydroxyacylglutathione Hydrolase, EC 3.1.2.6
   H2O + (R)-S-lactoylglutathionate(1-) => Reduced glutathione + H+ + D-lactate  (cytoplasm)
   Genes: WP_004244977.1 or HMPREF1311_RS00750

9. D-Lactate dehydrogenase irreversible, EC 1.1.2.4, 1.1.2.5
   2 Ferricytochrome c + D-lactate => 2 Ferrocytochrome C + 2 H+ + Pyruvate  (cytoplasm)
   Genes: HMPREF1311_RS04260 or WP_004247070.1 or HMPREF1311_RS05555

10. 2-aceto-2-hydroxybutanoate synthase, EC 2.2.1.6
   2-Oxobutanoate + H+ + Pyruvate => (S)-2-Aceto-2-hydroxybutanoate + CO2  (cytoplasm)
   Genes: WP_004247953.1 or WP_004249538.1

11. D-Lactate Dehydrogenase, EC 1.1.1.28
   D-lactate + NAD+ <=> H+ + NADH + Pyruvate  (cytoplasm)
   Genes: HMPREF1311_RS05555 or HMPREF1311_RS04260 or WP_004247070.1 or HMPREF1311_RS05555 or HMPREF1311_RS04260 or WP_004247070.1

12. pyruvate formate lyase, EC 2.3.1.54
   CoA + Pyruvate => Acetyl-CoA + Formate  (cytoplasm)
   Genes: HMPREF1311_RS09165 or HMPREF1311_RS03190 or HMPREF1311_RS14280 or HMPREF1311_RS03185 or HMPREF1311_RS14285

13. acetaldehyde dehydrogenase (acetylating), EC 1.2.1.10
   Acetaldehyde + CoA + NAD+ <=> Acetyl-CoA + H+ + NADH  (cytoplasm)
   Genes: WP_004249183.1 or HMPREF1311_RS14265 or HMPREF1311_RS07150

14. Acetyl-CoA:carbon-dioxide ligase (ADP-forming), EC 6.4.1.2
   Acetyl-CoA + Carboxybiotin-carboxyl-carrier protein => Holocarboxylase (biotin covalent bound to Lys residue of apoC) + Malonyl-CoA  (cytoplasm)
   Genes: HMPREF1311_RS08580 and (HMPREF1311_RS05970 or HMPREF1311_RS10810)

15. phosphotransacetylase, EC 2.3.1.8
   Acetyl-CoA + phosphate <=> Acetyl phosphate + CoA  (cytoplasm)
   Genes: WP_004248391.1 or HMPREF1311_RS08505

16. acetate kinase, EC 2.7.2.1
   Acetate + ATP <=> Acetyl phosphate + ADP  (cytoplasm)
   Genes: HMPREF1311_RS08500 or WP_004243716.1

17. acylphosphatase (2), EC 3.6.1.7
   Acetyl phosphate + H2O => Acetate + H+ + phosphate  (cytoplasm)
   Genes: HMPREF1311_RS03650

18. Pyrophosphate:acetate phosphotransferase
   Acetate + Diphosphate => Acetyl phosphate + phosphate  (cytoplasm)
   Genes: HMPREF1311_RS10480 or WP_004244298.1

19. pyruvate oxidase, EC 1.2.2.2
   H2O + Pyruvate + Ubiquinone-8 => Acetate + CO2 + Ubiquinol-8  (cytoplasm)
   Genes: HMPREF1311_RS17595

20. pyruvate decarboxylase, EC 4.1.1.1
   H+ + Pyruvate => Acetaldehyde + CO2  (cytoplasm)
   Genes: HMPREF1311_RS04250 or HMPREF1311_RS00740 or HMPREF1311_RS04250 or HMPREF1311_RS00740

21. pyruvate oxidase, EC 1.2.3.3
   H+ + O2 + phosphate + Pyruvate => Acetyl phosphate + CO2 + Hydrogen peroxide  (cytoplasm)
   Genes: WP_004246391.1

22. D-lactate dehydrogenase, EC 1.1.2.4
   D-lactate + Ubiquinone-8 => Pyruvate + Ubiquinol-8  (cytoplasm)
   Genes: WP_004247070.1 or HMPREF1311_RS04260 or HMPREF1311_RS05555

23. S lactate acetaldehyde lyase formate forming
   L-lactate => Acetaldehyde + Formate  (cytoplasm)
   Genes: HMPREF1311_RS16240 or HMPREF1311_RS15390

24. Malic Enzyme (NADP), EC 1.1.1.40
   L-malate + NADP+ => CO2 + NADPH + Pyruvate  (cytoplasm)
   Genes: HMPREF1311_RS07510 or WP_004248272.1

25. phosphoenolpyruvate carboxylase, EC 4.1.1.31
   CO2 + H2O + Phosphoenolpyruvate => H+ + Oxaloacetate + phosphate  (cytoplasm)
   Genes: WP_004246402.1 or HMPREF1311_RS17635

Subsystem: Pyruvate metabolism